Pentose phosphate pathway in Bacteroidales bacterium UBA5918
Subsystem of 1950664.0 (lanl/friendlyNets), a genome-scale metabolic model of Bacteroidales bacterium UBA5918. It holds 11 reactions and 15 genes.
The model file names no subsystems; reactions are grouped by the subsystem or pathway that their identifiers have in BiGG, VMH, KEGG or MetaCyc, so a group may be only a fragment of its pathway.

- ATP + D-Ribose => ADP + H+ + ribose-5-phosphate in the cytosol. ATP:D-ribose 5-phosphotransferase (EC 2.7.1.15), encoded by MDA3822277.1 or MDA3821414.1 or MDA3822548.1.
- Glyceraldehyde3-phosphate + Sedoheptulose7-phosphate <=> ribose-5-phosphate + D-Xylulose5-phosphate in the cytosol. Sedoheptulose-7-phosphate:D-glyceraldehyde-3-phosphate glycolaldehyde transferase (EC 2.2.1.1), encoded by MDA3823165.1 or MDA3821252.1 or MDA3824085.1.
- ATP + ribose-5-phosphate => AMP + H+ + PRPP in the cytosol. ATP:D-ribose-5-phosphate diphosphotransferase (EC 2.7.6.1), no gene assigned.
- D-Ribulose5-phosphate <=> D-Xylulose5-phosphate in the cytosol. D-Ribulose-5-phosphate 3-epimerase (EC 5.1.3.1), encoded by MDA3821562.1.
- Phosphate + D-Xylulose5-phosphate => H2O + Glyceraldehyde3-phosphate + Acetylphosphate in the cytosol. D-Xylulose 5-phosphate D-glyceraldehyde-3-phosphate-lyase (adding phosphate; acetyl-phosphate-forming) (EC 4.1.2.22, 4.1.2.9), encoded by MDA3823457.1.
- 2-Keto-3-deoxy-6-phosphogluconate <=> Pyruvate + Glyceraldehyde3-phosphate in the cytosol. 2-dehydro-3-deoxy-D-gluconate-6-phosphate D-glyceraldehyde-3-phosphate-lyase (EC 4.1.2.-, 4.1.2.14), encoded by MDA3822013.1.
- Glyceraldehyde3-phosphate + Sedoheptulose7-phosphate <=> D-fructose-6-phosphate + D-Erythrose4-phosphate in the cytosol. sedoheptulose-7-phosphate:D-glyceraldehyde-3-phosphate glyceronetransferase (EC 2.2.1.2), encoded by MDA3824284.1 or MDA3822174.1.
- ATP + 2-keto-3-deoxygluconate => ADP + H+ + 2-Keto-3-deoxy-6-phosphogluconate in the cytosol. ATP:2-dehydro-3-deoxy-D-gluconate 6-phosphotransferase (EC 2.7.1.178, 2.7.1.45), encoded by MDA3823051.1.
- 6-phospho-D-glucono-1-5-lactone + H2O => 6-Phospho-D-gluconate + H+ in the cytosol. 6-Phospho-D-glucono-1,5-lactone lactonohydrolase (EC 3.1.1.31), encoded by MDA3822135.1 or MDA3822102.1.
- deoxyribose-5-phosphate + ADP + H+ <=> ATP + Thyminose in the cytosol. Deoxyribokinase (EC 2.7.1.15), encoded by MDA3822277.1 or MDA3821414.1 or MDA3822548.1.
- Gluconolactone + H2O => H+ + GLCN in the cytosol. D-Glucono-1,5-lactone lactonohydrolase (EC 3.1.1.17), encoded by MDA3822321.1.

Genes: MDA3822013.1, MDA3822277.1, MDA3821414.1, MDA3822548.1, MDA3823051.1, MDA3821562.1, MDA3822135.1, MDA3822102.1, MDA3824284.1, MDA3822174.1, MDA3823457.1, MDA3823165.1, MDA3821252.1, MDA3824085.1, MDA3822321.1